Carotenoid biosynthesis in Gallionella capsiferriformans (strain ES-2)
Subsystem of Path2Models BMID000000141931, a genome-scale metabolic model of Gallionella capsiferriformans (strain ES-2). It holds 3 reactions and 3 genes.
The model assigns no subsystems; reactions are grouped by the KEGG pathway of their KEGG reaction, so a group may be only a fragment of its pathway. Arrows are two-way because the pipeline did not curate directions.

- 2 Geranylgeranyl diphosphate <=> diphosphate(3-) + (1R,2R,3R)-prephytoene diphosphate in the intracellular. Geranylgeranyl-diphosphate:geranylgeranyl-diphosphate geranylgeranyltransferase (EC 2.5.1.32, 2.5.1.99), encoded by Galf_1734 or MetaCyc_GHXI_1781_MONOMER or MetaCyc_GHXI_1784_MONOMER. KEGG R02065.
- diphosphate(3-) + 15-cis-phytoene <=> (1R,2R,3R)-prephytoene diphosphate in the intracellular. prephytoene diphosphate:geranylgeranyl-diphosphate geranylgeranyltransferase (EC 2.5.1.32), encoded by Galf_1734 or MetaCyc_GHXI_1781_MONOMER or MetaCyc_GHXI_1784_MONOMER. KEGG R04218.
- diphosphate(3-) + all-trans-phytoene <=> (1R,2R,3R)-prephytoene diphosphate in the intracellular. prephytoene diphosphate:geranylgeranyl-diphosphate geranylgeranyltransferase (EC 2.5.1.32, 2.5.1.99), encoded by Galf_1734. KEGG R07270.

Genes: Galf_1734, MetaCyc_GHXI_1781_MONOMER, MetaCyc_GHXI_1784_MONOMER